Biosynthesis of cofactors - Dolichospermum sp. UHCC 0315A (part 2 of 2)
KEGG pathway dou01240
Organism: Dolichospermum sp. UHCC 0315A (Prokaryotes > Bacteria > Cyanobacteriota > Dolichospermum)
Projected from a reference pathway through KEGG orthologs, so not all of it need apply to this organism.

[Riboflavin biosynthesis, plants and bacteria, GTP => riboflavin/FMN/FAD (module M00125, partly present)]
3) 5-Amino-6-(5'-phosphoribosylamino)uracil => 5-Amino-6-(5'-phospho-D-ribitylamino)uracil. 5-Amino-6-(5'-phospho-D-ribitylamino)uracil + NADP+ <=> 5-Amino-6-(5'-phosphoribosylamino)uracil + NADPH + H+ (R03458, EC 1.1.1.193). Catalysed by diaminohydroxyphosphoribosylaminopyrimidine deaminase / 5-amino-6-(5-phosphoribosylamino)uracil reductase: ribD_2.
4) 5-Amino-6-(5'-phospho-D-ribitylamino)uracil => 5-Amino-6-(1-D-ribitylamino)uracil. Reaction R07280. No gene is listed for this step.
5) New starting compound: D-Ribulose 5-phosphate => L-3,4-Dihydroxybutan-2-one 4-phosphate. D-Ribulose 5-phosphate <=> L-3,4-Dihydroxybutan-2-one 4-phosphate + Formate (R07281, EC 4.1.99.12). Catalysed by 3,4-dihydroxy 2-butanone 4-phosphate synthase / GTP cyclohydrolase II: ribBA.
6) 5-Amino-6-(1-D-ribitylamino)uracil + L-3,4-Dihydroxybutan-2-one 4-phosphate => 6,7-Dimethyl-8-(D-ribityl)lumazine. 5-Amino-6-(1-D-ribitylamino)uracil + L-3,4-Dihydroxybutan-2-one 4-phosphate <=> 6,7-Dimethyl-8-(D-ribityl)lumazine + 2 H2O + Orthophosphate (R04457, EC 2.5.1.78). Catalysed by 6,7-dimethyl-8-ribityllumazine synthase: ribH (BMF77_02200).
7) 6,7-Dimethyl-8-(D-ribityl)lumazine => Riboflavin. 2 6,7-Dimethyl-8-(D-ribityl)lumazine <=> Riboflavin + 5-Amino-6-(1-D-ribitylamino)uracil (R00066, EC 2.5.1.9). Catalysed by riboflavin synthase: ribE (BMF77_03872).
8) Riboflavin => FMN. ATP + Riboflavin <=> ADP + FMN (R00549, EC 2.7.1.26). Catalysed by riboflavin kinase / FMN adenylyltransferase: ribF (BMF77_00774).
9) FMN => FAD. ATP + FMN <=> Diphosphate + FAD (R00161, EC 2.7.7.2). Catalysed by riboflavin kinase / FMN adenylyltransferase: ribF.

[Cobalamin biosynthesis, cobyrinate a,c-diamide => cobalamin (module M00122, partly present)]
1) Cob(II)yrinate a,c diamide => Adenosyl cobyrinate a,c diamide. 2 ATP + 2 Cob(II)yrinate a,c diamide + [Reduced NADPH---hemoprotein reductase] <=> 2 Triphosphate + 2 Adenosyl cobyrinate a,c diamide + [Oxidized NADPH---hemoprotein reductase] (R12184, EC 2.5.1.17). Catalysed by cob(I)alamin adenosyltransferase: btuR_1 (BMF77_01861); cob(I)alamin adenosyltransferase: cobO (BMF77_02907), btuR_2 (BMF77_04683).
2) Adenosyl cobyrinate a,c diamide => Adenosyl cobyrinate hexaamide. Adenosyl cobyrinate a,c diamide + 4 L-Glutamine + 4 ATP + 4 H2O <=> Adenosyl cobyrinate hexaamide + 4 L-Glutamate + 4 Orthophosphate + 4 ADP (R05225, EC 6.3.5.10). Catalysed by adenosylcobyric acid synthase: cobQ (BMF77_04693).
3) Adenosyl cobyrinate hexaamide => Adenosyl cobinamide. ATP + Adenosyl cobyrinate hexaamide + (R)-1-Aminopropan-2-ol <=> ADP + Orthophosphate + Adenosyl cobinamide (R07302, EC 6.3.1.10). Catalysed by adenosylcobinamide-phosphate synthase: cobD_1 (BMF77_01369).
4) Adenosyl cobinamide => Adenosyl cobinamide phosphate. Adenosyl cobinamide + ATP <=> Adenosyl cobinamide phosphate + ADP (R05221, EC 2.7.1.156). Catalysed by adenosylcobinamide kinase / adenosylcobinamide-phosphate guanylyltransferase: cobP (BMF77_03066). Alternatively: Adenosyl cobinamide + GTP <=> Adenosyl cobinamide phosphate + GDP (R06558, EC 2.7.1.156). Catalysed by adenosylcobinamide kinase / adenosylcobinamide-phosphate guanylyltransferase: cobP.
  Alternative to steps 3-4: Adenosyl cobyrinate hexaamide => Adenosyl cobinamide phosphate. Adenosyl cobyrinate hexaamide + D-1-Aminopropan-2-ol O-phosphate + ATP <=> Adenosyl cobinamide phosphate + ADP + Orthophosphate (R06529, EC 6.3.1.10). Catalysed by adenosylcobinamide-phosphate synthase: cobD_1.
5) Adenosyl cobinamide phosphate => Adenosine-GDP-cobinamide. Adenosyl cobinamide phosphate + GTP <=> Adenosine-GDP-cobinamide + Diphosphate (R05222, EC 2.7.7.62). Catalysed by adenosylcobinamide kinase / adenosylcobinamide-phosphate guanylyltransferase: cobP.
6) New starting compound: Dimethylbenzimidazole => N1-(5-Phospho-alpha-D-ribosyl)-5,6-dimethylbenzimidazole. Reaction R04148. No gene is listed for this step.
7) N1-(5-Phospho-alpha-D-ribosyl)-5,6-dimethylbenzimidazole => alpha-Ribazole. Reaction R04594. No gene is listed for this step.
8) Adenosine-GDP-cobinamide + alpha-Ribazole => Cobamide coenzyme. Cobamide coenzyme + GMP <=> Adenosine-GDP-cobinamide + alpha-Ribazole (R05223, EC 2.7.8.26). Catalysed by adenosylcobinamide-GDP ribazoletransferase: cobS (BMF77_00627).

[Pimeloyl-ACP biosynthesis, BioC-BioH pathway, malonyl-ACP => pimeloyl-ACP (module M00572, partly present)]
1) Malonyl-[acyl-carrier protein] => Malonyl-[acp] methyl ester. Reaction R09543. No gene is listed for this step.
2) Malonyl-[acp] methyl ester => 3-Ketoglutaryl-[acp] methyl ester. Malonyl-[acp] methyl ester + Malonyl-[acyl-carrier protein] <=> 3-Ketoglutaryl-[acp] methyl ester + CO2 + Acyl-carrier protein (R10115, EC 2.3.1.179). Catalysed by 3-oxoacyl-[acyl-carrier-protein] synthase II: fabF_1 (BMF77_00482), fabF_2 (BMF77_02323).
3) 3-Ketoglutaryl-[acp] methyl ester => 3-Hydroxyglutaryl-[acp] methyl ester. 3-Ketoglutaryl-[acp] methyl ester + NADPH + H+ <=> 3-Hydroxyglutaryl-[acp] methyl ester + NADP+ (R10116, EC 1.1.1.100). Catalysed by 3-oxoacyl-[acyl-carrier protein] reductase: fabG_3 (BMF77_02697), fabG_5 (BMF77_04250).
4) 3-Hydroxyglutaryl-[acp] methyl ester => Enoylglutaryl-[acp] methyl ester. 3-Hydroxyglutaryl-[acp] methyl ester <=> Enoylglutaryl-[acp] methyl ester + H2O (R10117, EC 4.2.1.59). Catalysed by 3-hydroxyacyl-[acyl-carrier-protein] dehydratase: fabZ (BMF77_02964).
5) Enoylglutaryl-[acp] methyl ester => Glutaryl-[acp] methyl ester. Enoylglutaryl-[acp] methyl ester + NADPH + H+ <=> Glutaryl-[acp] methyl ester + NADP+ (R10118, EC 1.3.1.10). Catalysed by enoyl-[acyl-carrier protein] reductase I: fabI (BMF77_03248).
6) Glutaryl-[acp] methyl ester => 3-Ketopimeloyl-[acp] methyl ester. Glutaryl-[acp] methyl ester + Malonyl-[acyl-carrier protein] <=> 3-Ketopimeloyl-[acp] methyl ester + CO2 + Acyl-carrier protein (R10119, EC 2.3.1.179). Catalysed by 3-oxoacyl-[acyl-carrier-protein] synthase II: fabF_1, fabF_2.
7) 3-Ketopimeloyl-[acp] methyl ester => 3-Hydroxypimeloyl-[acp] methyl ester. 3-Ketopimeloyl-[acp] methyl ester + NADPH + H+ <=> 3-Hydroxypimeloyl-[acp] methyl ester + NADP+ (R10120, EC 1.1.1.100). Catalysed by 3-oxoacyl-[acyl-carrier protein] reductase: fabG_3, fabG_5.
8) 3-Hydroxypimeloyl-[acp] methyl ester => Enoylpimeloyl-[acp] methyl ester. 3-Hydroxypimeloyl-[acp] methyl ester <=> Enoylpimeloyl-[acp] methyl ester + H2O (R10121, EC 4.2.1.59). Catalysed by 3-hydroxyacyl-[acyl-carrier-protein] dehydratase: fabZ.
9) Enoylpimeloyl-[acp] methyl ester => Pimeloyl-[acyl-carrier protein] methyl ester. Enoylpimeloyl-[acp] methyl ester + NADPH + H+ <=> Pimeloyl-[acyl-carrier protein] methyl ester + NADP+ (R10122, EC 1.3.1.10). Catalysed by enoyl-[acyl-carrier protein] reductase I: fabI.
10) Pimeloyl-[acyl-carrier protein] methyl ester => Pimeloyl-[acyl-carrier protein]. Reaction R09725. No gene is listed for this step.

[De novo pyrimidine biosynthesis, glutamine (+ PRPP) => UMP (module M00051, partly present)]
1) L-Glutamine => Carbamoyl phosphate. 2 ATP + L-Glutamine + HCO3- + H2O <=> 2 ADP + Orthophosphate + L-Glutamate + Carbamoyl phosphate (R00575, EC 6.3.5.5). Catalysed by carbamoyl-phosphate synthase large subunit: carB (BMF77_03207); carbamoyl-phosphate synthase small subunit: carA (BMF77_02539).
2) Carbamoyl phosphate => N-Carbamoyl-L-aspartate. Carbamoyl phosphate + L-Aspartate <=> Orthophosphate + N-Carbamoyl-L-aspartate (R01397, EC 2.1.3.2). Catalysed by aspartate carbamoyltransferase catalytic subunit: pyrB (BMF77_00137).
3) N-Carbamoyl-L-aspartate => (S)-Dihydroorotate. (S)-Dihydroorotate + H2O <=> N-Carbamoyl-L-aspartate (R01993, EC 3.5.2.3). Catalysed by dihydroorotase: pyrC_1 (BMF77_01853), pyrC_2 (BMF77_02750).
4) (S)-Dihydroorotate => Orotate. (S)-Dihydroorotate + Fumarate <=> Orotate + Succinate (R01867, EC 1.3.98.1). Catalysed by dihydroorotate dehydrogenase (fumarate): preA (BMF77_00528). Alternatively: (S)-Dihydroorotate + Quinone <=> Orotate + Hydroquinone (R01868, EC 1.3.5.2). Catalysed by dihydroorotate dehydrogenase: pyrD (BMF77_04666).
5) Orotate + 5-Phospho-alpha-D-ribose 1-diphosphate => Orotidine 5'-phosphate. Orotidine 5'-phosphate + Diphosphate <=> Orotate + 5-Phospho-alpha-D-ribose 1-diphosphate (R01870, EC 2.4.2.10). Catalysed by orotate phosphoribosyltransferase: pyrE_2 (BMF77_03494); uridine monophosphate synthetase: pyrE_1 (BMF77_01755).
6) Orotidine 5'-phosphate => UMP. Orotidine 5'-phosphate <=> UMP + CO2 (R00965, EC 4.1.1.23). Catalysed by orotidine-5'-phosphate decarboxylase: pyrF (BMF77_00325); uridine monophosphate synthetase: pyrE_1.

[Thiamine biosynthesis, prokaryotes, AIR (+ DXP/glycine) => TMP/TPP (module M00895, partly present)]
1) Sulfur-carrier protein => Adenylyl-[sulfur-carrier protein]. Reaction R07459. No gene is listed for this step.
2) Adenylyl-[sulfur-carrier protein] => Thiocarboxy-[sulfur-carrier protein]. Reaction R07461. No gene is listed for this step.
3) New starting compound: Glycine => Iminoglycine. Glycine + Oxygen <=> Iminoglycine + Hydrogen peroxide (R07463, EC 1.4.3.19). Catalysed by glycine oxidase: thiO (BMF77_03431).
4) 1-Deoxy-D-xylulose 5-phosphate + Iminoglycine + Thiocarboxy-[sulfur-carrier protein] => 2-[(2R,5Z)-2-Carboxy-4-methylthiazol-5(2H)-ylidene]ethyl phosphate. 1-Deoxy-D-xylulose 5-phosphate + Iminoglycine + Thiocarboxy-[sulfur-carrier protein] <=> 2-[(2R,5Z)-2-Carboxy-4-methylthiazol-5(2H)-ylidene]ethyl phosphate + Sulfur-carrier protein + 2 H2O (R10247, EC 2.8.1.10). Catalysed by thiazole synthase: thiG (BMF77_02880).
5) 2-[(2R,5Z)-2-Carboxy-4-methylthiazol-5(2H)-ylidene]ethyl phosphate => 2-(2-Carboxy-4-methylthiazol-5-yl)ethyl phosphate. Reaction R09977. No gene is listed for this step.
6) New starting compound: Aminoimidazole ribotide => 4-Amino-2-methyl-5-(phosphooxymethyl)pyrimidine. Aminoimidazole ribotide + S-Adenosyl-L-methionine <=> 4-Amino-2-methyl-5-(phosphooxymethyl)pyrimidine + 5'-Deoxyadenosine + L-Methionine + Formate + CO (R03472, EC 4.1.99.17). Catalysed by phosphomethylpyrimidine synthase: thiC (BMF77_00112).
7) 4-Amino-2-methyl-5-(phosphooxymethyl)pyrimidine => 4-Amino-5-hydroxymethyl-2-methylpyrimidine diphosphate. ATP + 4-Amino-2-methyl-5-(phosphooxymethyl)pyrimidine <=> ADP + 4-Amino-5-hydroxymethyl-2-methylpyrimidine diphosphate (R04509, EC 2.7.4.7). Catalysed by hydroxymethylpyrimidine/phosphomethylpyrimidine kinase: thiD (BMF77_00819).
8) 4-Amino-5-hydroxymethyl-2-methylpyrimidine diphosphate + 2-(2-Carboxy-4-methylthiazol-5-yl)ethyl phosphate => Thiamin monophosphate. 4-Amino-5-hydroxymethyl-2-methylpyrimidine diphosphate + 2-(2-Carboxy-4-methylthiazol-5-yl)ethyl phosphate <=> Thiamin monophosphate + Diphosphate + CO2 (R10712, EC 2.5.1.3). Catalysed by thiamine-phosphate pyrophosphorylase: thiE (BMF77_04361).
9) Thiamin monophosphate => Thiamin diphosphate. ATP + Thiamin monophosphate <=> ADP + Thiamin diphosphate (R00617, EC 2.7.4.16). Catalysed by thiamine-monophosphate kinase: thiL (BMF77_04218).

[C1-unit interconversion, prokaryotes (module M00140, partly present)]
1) Tetrahydrofolate => 5,10-Methylenetetrahydrofolate. 5,10-Methylenetetrahydrofolate + Glycine + H2O <=> Tetrahydrofolate + L-Serine (R00945, EC 2.1.2.1). Catalysed by glycine hydroxymethyltransferase: glyA (BMF77_01262).
2) 5,10-Methylenetetrahydrofolate <=> 5,10-Methenyltetrahydrofolate. 5,10-Methylenetetrahydrofolate + NADP+ <=> 5,10-Methenyltetrahydrofolate + NADPH (R01220, EC 1.5.1.5). Catalysed by methylenetetrahydrofolate dehydrogenase (NADP+) / methenyltetrahydrofolate cyclohydrolase: folD (BMF77_02257).
3) 5,10-Methenyltetrahydrofolate <=> 10-Formyltetrahydrofolate. 5,10-Methenyltetrahydrofolate + H2O <=> 10-Formyltetrahydrofolate + H+ (R01655, EC 3.5.4.9). Catalysed by methylenetetrahydrofolate dehydrogenase (NADP+) / methenyltetrahydrofolate cyclohydrolase: folD.
4) 10-Formyltetrahydrofolate => Tetrahydrofolate. Reaction R00943. No gene is listed for this step.

[Further reactions]
  Chorismate <=> 4-Hydroxybenzoate. 4-Hydroxybenzoate + Pyruvate <=> Chorismate (R01302, EC 4.1.3.40). Catalysed by chorismate lyase: BMF77_00838.
  4-Hydroxybenzoate + all-trans-Polyprenyl diphosphate => 4-Hydroxy-3-polyprenylbenzoate. all-trans-Polyprenyl diphosphate + 4-Hydroxybenzoate <=> 4-Hydroxy-3-polyprenylbenzoate + Diphosphate (R05000, EC 2.5.1.39). Catalysed by 4-hydroxybenzoate polyprenyltransferase: plqA (BMF77_04069).
  4-Hydroxy-3-polyprenylbenzoate => 2-Polyprenylphenol. 2-Polyprenylphenol + CO2 <=> 4-Hydroxy-3-polyprenylbenzoate (R04985, EC 4.1.1.98). Catalysed by 4-hydroxy-3-polyprenylbenzoate decarboxylase: ubiD (BMF77_03625); flavin prenyltransferase: ubiX (BMF77_03601).
  2-Polyprenyl-6-methoxyphenol => 2-Methoxy-6-all-trans-polyprenyl-1,4-benzoquinol. 2-Polyprenyl-6-methoxyphenol + Oxygen <=> 2-Methoxy-6-all-trans-polyprenyl-1,4-benzoquinol + H2O (R12658, EC 1.14.13.-). Catalysed by 2-octaprenyl-6-methoxyphenol hydroxylase: ubiH (BMF77_02291).
  Coproporphyrin III => Fe-coproporphyrin III. Fe-coproporphyrin III + 2 H+ <=> Coproporphyrin III + Fe2+ (R11329, EC 4.99.1.9). Catalysed by protoporphyrin/coproporphyrin ferrochelatase: hemH_1, hemH_2.
  D-Fructose 6-phosphate => D-Mannose 6-phosphate. D-Mannose 6-phosphate <=> D-Fructose 6-phosphate (R00772, EC 5.3.1.8). Catalysed by mannose-6-phosphate isomerase: algA_2 (BMF77_02712).
  D-Mannose 1-phosphate => GDP-mannose. GTP + D-Mannose 1-phosphate <=> Diphosphate + GDP-mannose (R00885, EC 2.7.7.13). Catalysed by mannose-1-phosphate guanylyltransferase: hddC_1 (BMF77_00249).
  7,8-Dihydroneopterin => 6-(Hydroxymethyl)-7,8-dihydropterin. 7,8-Dihydroneopterin <=> Glycolaldehyde + 6-(Hydroxymethyl)-7,8-dihydropterin (R03504, EC 4.1.2.25). Catalysed by 7,8-dihydroneopterin aldolase/epimerase/oxygenase: folB (BMF77_00956).
  6-(Hydroxymethyl)-7,8-dihydropterin => Dihydropteroate. 6-(Hydroxymethyl)-7,8-dihydropterin + 4-Aminobenzoate <=> Dihydropteroate + H2O (R03066, EC 2.5.1.15). Catalysed by dihydropteroate synthase: folP (BMF77_03259).
  6-Hydroxymethyl-7,8-dihydropterin diphosphate => Dihydropteroate. 6-Hydroxymethyl-7,8-dihydropterin diphosphate + 4-Aminobenzoate <=> Diphosphate + Dihydropteroate (R03067, EC 2.5.1.15). Catalysed by dihydropteroate synthase: folP.
  Dihydropteroate => Dihydrofolate. ATP + Dihydropteroate + L-Glutamate <=> ADP + Orthophosphate + Dihydrofolate (R02237, EC 6.3.2.12, 6.3.2.17). Catalysed by dihydrofolate synthase / folylpolyglutamate synthase: fgs (BMF77_01362).
  D-Glucose 1-phosphate => UDP-glucose. UTP + D-Glucose 1-phosphate <=> Diphosphate + UDP-glucose (R00289, EC 2.7.7.9). Catalysed by UTP---glucose-1-phosphate uridylyltransferase: hddC_1.
  UDP-glucose => UDP-glucuronate. UDP-glucose + H2O + 2 NAD+ <=> UDP-glucuronate + 2 NADH + 2 H+ (R00286, EC 1.1.1.22). Catalysed by UDPglucose 6-dehydrogenase: tuaD (BMF77_00921).
  3-Amino-2-oxopropyl phosphate => Pyridoxine phosphate. 3-Amino-2-oxopropyl phosphate + 1-Deoxy-D-xylulose 5-phosphate <=> Pyridoxine phosphate + Orthophosphate + 2 H2O (R05838, EC 2.6.99.2). Catalysed by pyridoxine 5-phosphate synthase: pdxJ (BMF77_02251).
  Pyridoxine phosphate => Pyridoxal phosphate. Pyridoxine phosphate + Oxygen <=> Hydrogen peroxide + Pyridoxal phosphate (R00278, EC 1.4.3.5). Catalysed by pyridoxamine 5'-phosphate oxidase: pdxH_1 (BMF77_00252), pdxH_2 (BMF77_03057).
  Thiamin monophosphate => Thiamine. Thiamin monophosphate + H2O <=> Thiamine + Orthophosphate (R02135, EC 3.1.3.1). Catalysed by alkaline phosphatase: phoA_2 (BMF77_02521), phoA_3 (BMF77_04572).
  5-Amino-6-(1-D-ribitylamino)uracil => 5-Amino-5-(4-hydroxybenzyl)-6-(D-ribitylimino)-5,6-dihydrouracil. 5-Amino-6-(1-D-ribitylamino)uracil + L-Tyrosine + S-Adenosyl-L-methionine <=> 5-Amino-5-(4-hydroxybenzyl)-6-(D-ribitylimino)-5,6-dihydrouracil + Iminoglycine + L-Methionine + 5'-Deoxyadenosine (R12161, EC 2.5.1.147). Catalysed by 5-amino-6-(D-ribitylamino)uracil---L-tyrosine 4-hydroxyphenyl transferase: fbiC_1 (BMF77_01492).
  5-Amino-5-(4-hydroxybenzyl)-6-(D-ribitylimino)-5,6-dihydrouracil => 7,8-Didemethyl-8-hydroxy-5-deazariboflavin. 5-Amino-5-(4-hydroxybenzyl)-6-(D-ribitylimino)-5,6-dihydrouracil + S-Adenosyl-L-methionine <=> 7,8-Didemethyl-8-hydroxy-5-deazariboflavin + Ammonia + L-Methionine + 5'-Deoxyadenosine (R12162, EC 4.3.1.32). Catalysed by 7,8-didemethyl-8-hydroxy-5-deazariboflavin synthase: fbiC_2 (BMF77_03633).
  7,8-Diaminononanoate => Dethiobiotin. ATP + 7,8-Diaminononanoate + CO2 <=> ADP + Orthophosphate + Dethiobiotin (R03182, EC 6.3.3.3). Catalysed by dethiobiotin synthetase: bioD1.
  (2R)-O-Phospho-3-sulfolactate => (2R)-3-Sulfolactate. (2R)-O-Phospho-3-sulfolactate + H2O <=> (2R)-3-Sulfolactate + Orthophosphate (R05789, EC 3.1.3.71). Catalysed by 2-phosphosulfolactate phosphatase: comB (BMF77_01632).
  3-Aminopropanal => beta-Alanine. 3-Aminopropanal + NAD+ + H2O <=> beta-Alanine + NADH + H+ (R00904, EC 1.2.1.3). Catalysed by aldehyde dehydrogenase (NAD+): alkH (BMF77_02772).
  gamma-L-Glutamyl-L-cysteine => Glutathione. ATP + gamma-L-Glutamyl-L-cysteine + Glycine <=> ADP + Orthophosphate + Glutathione (R00497, EC 6.3.2.3). Catalysed by glutathione synthase: gshB (BMF77_03884).
  2-Methyl-6-solanyl-1,4-benzoquinol => Plastoquinol-9. S-Adenosyl-L-methionine + 2-Methyl-6-solanyl-1,4-benzoquinol <=> S-Adenosyl-L-homocysteine + Plastoquinol-9 (R10709, EC 2.1.1.295). Catalysed by MPBQ/MSBQ methyltransferase: eryG_2.
  7,8-Dihydroneopterin 3'-triphosphate => 7,8-Dihydroneopterin. 7,8-Dihydroneopterin 3'-triphosphate + 3 H2O <=> 7,8-Dihydroneopterin + 3 Orthophosphate (R04620, EC 3.1.3.1). Catalysed by alkaline phosphatase: phoA_2, phoA_3.
  Chorismate => 4-Amino-4-deoxychorismate. Chorismate + L-Glutamine <=> 4-Amino-4-deoxychorismate + L-Glutamate (R01716, EC 2.6.1.85). Catalysed by para-aminobenzoate synthetase: pabB (BMF77_00662).
  4-Amino-4-deoxychorismate => 4-Aminobenzoate. 4-Amino-4-deoxychorismate <=> 4-Aminobenzoate + Pyruvate (R05553, EC 4.1.3.38). Catalysed by 4-amino-4-deoxychorismate lyase: ilvE_2 (BMF77_02079).
  Heme => Heme O. Heme + H2O + trans,trans-Farnesyl diphosphate <=> Heme O + Diphosphate (R07411, EC 2.5.1.141). Catalysed by heme o synthase: ctaB (BMF77_03767).
  Heme O => Heme A. Heme O + H2O + 2 Acceptor <=> Heme A + 2 Reduced acceptor (R07412, EC 1.17.99.9). Catalysed by heme a synthase: ctaA (BMF77_03766).
  GTP => 7,8-Dihydroneopterin 3'-triphosphate. GTP + H2O <=> 7,8-Dihydroneopterin 3'-triphosphate + Formate (R00424, EC 3.5.4.16). Catalysed by GTP cyclohydrolase IA: folE_1 (BMF77_01501), folE_2 (BMF77_02268).
  7,8-Dihydroneopterin 3'-triphosphate => 6-Pyruvoyltetrahydropterin. 7,8-Dihydroneopterin 3'-triphosphate <=> 6-Pyruvoyltetrahydropterin + Triphosphate (R04286, EC 4.2.3.12). Catalysed by 6-pyruvoyltetrahydropterin/6-carboxytetrahydropterin synthase: queD_1 (BMF77_00778), queD_2 (BMF77_03951).
  4-Methyl-5-(2-phosphooxyethyl)thiazole + 4-Amino-5-hydroxymethyl-2-methylpyrimidine diphosphate => Thiamin monophosphate. 4-Amino-5-hydroxymethyl-2-methylpyrimidine diphosphate + 4-Methyl-5-(2-phosphooxyethyl)thiazole <=> Diphosphate + Thiamin monophosphate (R03223, EC 2.5.1.3). Catalysed by thiamine-phosphate pyrophosphorylase: thiE.
  NAD+ => NADP+. ATP + NAD+ <=> ADP + NADP+ (R00104, EC 2.7.1.23). Catalysed by NAD+ kinase: nadK_1 (BMF77_00452), nadK_2 (BMF77_02509).
  Tetrahydrofolate <=> THF-L-glutamate. ATP + Tetrahydrofolate + L-Glutamate <=> ADP + Orthophosphate + THF-L-glutamate (R00942, EC 6.3.2.17). Catalysed by dihydrofolate synthase / folylpolyglutamate synthase: fgs.
  UDP-glucuronate <=> UDP-D-galacturonate (R01385, EC 5.1.3.6). Catalysed by UDP-glucuronate 4-epimerase: wbgU (BMF77_02846).
  4-Amino-5-hydroxymethyl-2-methylpyrimidine => 4-Amino-2-methyl-5-(phosphooxymethyl)pyrimidine. ATP + 4-Amino-5-hydroxymethyl-2-methylpyrimidine <=> ADP + 4-Amino-2-methyl-5-(phosphooxymethyl)pyrimidine (R03471, EC 2.7.1.49). Catalysed by hydroxymethylpyrimidine/phosphomethylpyrimidine kinase: thiD.
  Enzyme N6-(dihydrolipoyl)lysine <=> Enzyme N6-(lipoyl)lysine. Enzyme N6-(dihydrolipoyl)lysine + NAD+ <=> Enzyme N6-(lipoyl)lysine + NADH + H+ (R07618, EC 1.8.1.4). Catalysed by dihydrolipoyl dehydrogenase: lpdA (BMF77_03180).
  L-Methionine => S-Adenosyl-L-methionine. Orthophosphate + Diphosphate + S-Adenosyl-L-methionine <=> ATP + L-Methionine + H2O (R00177, EC 2.5.1.6). Catalysed by S-adenosylmethionine synthetase: metK (BMF77_00354).
  Cob(I)alamin => Cobamide coenzyme. ATP + Cob(I)alamin <=> Triphosphate + Cobamide coenzyme (R01492, EC 2.5.1.17). Catalysed by cob(I)alamin adenosyltransferase: btuR_1; cob(I)alamin adenosyltransferase: cobO, btuR_2.
  3-(4-Hydroxyphenyl)pyruvate => Homogentisate. 3-(4-Hydroxyphenyl)pyruvate + Oxygen <=> Homogentisate + CO2 (R02521, EC 1.13.11.27). Catalysed by 4-hydroxyphenylpyruvate dioxygenase: hpd (BMF77_04449).
  L-Cysteine => [Enzyme]-S-sulfanylcysteine. [Enzyme]-cysteine + L-Cysteine <=> [Enzyme]-S-sulfanylcysteine + L-Alanine (R07460, EC 2.8.1.7). Catalysed by cysteine desulfurase: iscS_1 (BMF77_01753), nifS (BMF77_01996), iscS_2 (BMF77_03157).
  Octanoic acid => [Lipoyl-carrier protein E2]-N6-octanoyl-L-lysine. ATP + Octanoic acid + Lipoyl-carrier protein E2 <=> [Lipoyl-carrier protein E2]-N6-octanoyl-L-lysine + AMP + Diphosphate (R12429, EC 6.3.1.20). Catalysed by lipoate---protein ligase: lipM (BMF77_01119).
  THF-polyglutamate <=> THF-polyglutamate. ATP + THF-polyglutamate(n) + L-Glutamate <=> ADP + Orthophosphate + THF-polyglutamate(n+1) (R04241, EC 6.3.2.17). Catalysed by dihydrofolate synthase / folylpolyglutamate synthase: fgs.

[Other genes on the map]
  folK (BMF77_00714): 2-amino-4-hydroxy-6-hydroxymethyldihydropteridine pyrophosphokinase [K00950; EC 2.7.6.3]

[Modules complete in this genome]
  Tocopherol/tocotorienol biosynthesis, homogentisate + phytyl/geranylgeranyl-PP => tocopherol/tocotorienol (M00112)
  Adenine ribonucleotide biosynthesis, IMP => ADP,ATP (M00049)
  Pyrimidine ribonucleotide biosynthesis, UMP => UDP/UTP,CDP/CTP (M00052)
  NAD biosynthesis, aspartate => quinolinate => NAD (M00115)
  Pantothenate biosynthesis, valine/L-aspartate => pantothenate (M00119)
  Coenzyme A biosynthesis, pantothenate => CoA (M00120)
  Heme biosynthesis, plants and bacteria, glutamate => heme (M00121)
  Lipoic acid biosynthesis, plants and bacteria, octanoyl-ACP => dihydrolipoyl-E2/H (M00881)
  Molybdenum cofactor biosynthesis, GTP => molybdenum cofactor (M00880)
  Phylloquinone biosynthesis, chorismate (+ phytyl-PP) => phylloquinol (M00932)
  Biotin biosynthesis, BioU pathway, pimeloyl-ACP/CoA => biotin (M00950)
